One subsystem of AGORA2 Bacillus amyloliquefaciens FZB42, a genome-scale metabolic model of Bacillus amyloliquefaciens FZB42, version 2.01: 13 reactions and 13 genes.

reaction | equation | compartment | EC | gene rule | PMID
L-arabinitol:NADP oxidoreductase | L-arabinitol + NADP+ <-> L-arabinose + H+ + NADPH | cytosol | 1.1.1.21 | cssS [RBAM_RS15245] or RBAM_RS01215 or rnhC [RBAM_RS13000] | -
L-arabinose isomerase | L-arabinose <-> L-Ribulose | cytosol | 5.3.1.4 | racE [RBAM_RS12885] | -
altronate hydrolase | D-Altronate -> 2-Dehydro-3-deoxy-D-gluconate + H2O | cytosol | 4.2.1.7 | RBAM_RS06215 | -
2-dehydro-3-deoxygluconokinase | 2-Dehydro-3-deoxy-D-gluconate + ATP -> 2-Dehydro-3-deoxy-D-gluconate 6-phosphate + ADP + H+ | cytosol | 2.7.1.178, 2.7.1.45 | RBAM_RS08965 | -
glucuronate isomerase (D-glucuronate) | D-glucuronate <-> D-Fructuronate | cytosol | 5.3.1.12 | RBAM_RS06195 | -
Mannonate oxidoreductase | D-Mannonate + NAD+ <-> D-Fructuronate + H+ + NADH | cytosol | 1.1.1.57 | RBAM_RS08985 | -
glucuronate isomerase (D-galacturonate) | D-Galacturonate <-> D-Tagaturonate | cytosol | 5.3.1.12 | RBAM_RS06195 | -
tagaturonate reductase | D-Altronate + NAD+ <-> H+ + NADH + D-Tagaturonate | cytosol | 1.1.1.58 | fdhF [RBAM_RS06210] | -
D-mannonate hydrolyase | D-Mannonate -> 2-Dehydro-3-deoxy-D-gluconate + H2O | cytosol | 4.2.1.8 | acnA [RBAM_RS08980] | -
L-ribulose-5-phosphate 3-epimerase | L-Ribulose 5-phosphate <-> L-Xylulose 5-phosphate | cytosol | 5.1.3.22, 5.-.-.- | 326423.5.1570_38.peg | -
L-ribulose-phosphate 4-epimerase | L-Ribulose 5-phosphate <-> D-xylulose 5-phosphate(2-) | cytosol | 5.1.3.4 | rph [RBAM_RS12875] | -
UDPglucoseNAD+ oxidoreductase | H2O + 2 NAD+ + UDPglucose <-> 3 H+ + 2 NADH + UDP-D-glucuronate | cytosol | 1.1.1.22 | - | -
xylose isomerase | aldehydo-D-xylose <-> D-xylulose | cytosol | 5.3.1.5 | nrdF [RBAM_RS08680] | -

Genes: cssS, RBAM_RS01215, rnhC, RBAM_RS06215, racE, RBAM_RS08965, RBAM_RS06195, RBAM_RS08985, acnA, 326423.5.1570_38.peg, rph, fdhF, nrdF

Subsystem: Pentose and glucuronate interconversions